AGORA2 Escherichia coli KTE183: Vitamin B12 metabolism
Organism: Escherichia coli KTE183
20 reactions and 13 genes.

reaction | equation | compartment | EC | gene rule | PMID
adenosylcobinamide-phosphate synthase | adenosyl-cobyric acid + 1-Aminopropan-2-ol + ATP => Adenosyl cobinamide + ADP + H+ + phosphate | cytosol | 6.3.1.10 | 1181729.3.129.peg | -
Adenosyl cobinamide kinase | Adenosyl cobinamide + ATP => Adenosyl cobinamide phosphate + ADP + H+ | cytosol | 2.7.1.156 | A13C_RS18400 or (A13C_RS05140 or WP_000951865.1) | -
Adenosyl cobinamide phosphate guanyltransferase | Adenosyl cobinamide phosphate + GTP + H+ => Adenosine-GDP-cobinamide + Diphosphate | cytosol | 2.7.1.156 | 1181729.3.1070_35.peg | -
Adenosylcobalamin 5-phosphate synthase | Adenosine-GDP-cobinamide + N1-(alpha-D-ribosyl)-5,6-dimethylbenzimidazole => Adenosylcobalamin + GMP + H+ | cytosol | 3.1.3.73 | 1181729.3.1069_37.peg | -
cob(I)alamin adenosyltransferase | ATP + Cob(I)alamin + H+ <=> Adenosylcobalamin + triphosphate(5-) | cytosol | 2.5.1.17 | - | -
Cobinamide adenyltransferase | ATP + Cobinamide + H+ <=> Adenosyl cobinamide + triphosphate(5-) | cytosol | 2.5.1.17 | A13C_RS21785 | -
Adenosyl cobinamide kinase (GTP) | Adenosyl cobinamide + GTP => Adenosyl cobinamide phosphate + GDP + H+ | cytosol | 2.7.1.156 | A13C_RS18400 or (WP_000951865.1 or A13C_RS05140) | -
adenosylcobinamide-phosphate synthase | adenosyl-cobyric acid + D-1-Aminopropan-2-ol O-phosphate + ATP => Adenosyl cobinamide phosphate + ADP + H+ + phosphate | cytosol | 6.3.1.10 | 1181729.3.129.peg | -
precorrin-4 C11-methyltransferase | S-Adenosyl-L-methionine + cobalt-precorrin 4 => S-Adenosyl-L-homocysteine + cobalt-precorrin 5 + H+ | cytosol | 2.1.1.133 | - | -
S adenosyl L methionine precorrin 1 C methyltransferase | S-Adenosyl-L-methionine + Precorrin 1 <=> S-Adenosyl-L-homocysteine + dihydrosirohydrochlorin | cytosol | - | A13C_RS11010 | -
S adenosyl L methionine uroporphyrinogen III C methyltransferase | S-Adenosyl-L-methionine + Uroporphyrinogen III <=> S-Adenosyl-L-homocysteine + H+ + Precorrin 1 | cytosol | - | A13C_RS11010 | -
sirohydrochlorin dehydrogenase (NAD) | dihydrosirohydrochlorin + NAD+ => H+ + NADH + sirohydrochlorin | cytosol | 1.3.1.76, 2.1.1.107 | 1181729.3.2649_1_2.peg or 1181729.3.2649_1_2.peg | -
sirohydrochlorin ferrochelatase | Fe2+ + sirohydrochlorin => 3 H+ + Siroheme | cytosol | 2.1.1.107, 1.3.1.76, 4.99.1.4 | A13C_RS11010 | -
precorrin-5 C1-methyltransferase | S-Adenosyl-L-methionine + cobalt-precorrin 5 + H2O => Acetaldehyde + S-Adenosyl-L-homocysteine + cobalt-precorrin 6 + H+ | cytosol | 2.1.1.- | - | -
Oxygen Independent coproporphyrinogen-III oxidase | 2 S-Adenosyl-L-methionine + Coproporphyrinogen III => 2 CO2 + 2 5-Deoxyadenosine + 2 L-methionine + Protoporphyrinogen IX | cytosol | 1.3.99.22 | A13C_RS08435 | -
protoporphyrinogen oxidase (anaerobic) | 3 Fumarate + Protoporphyrinogen IX => Protoporphyrin + 3 Succinate | cytosol | 1.3.3.4 | A13C_RS08510 | -
cob(II)yrinic acid a,c-diamide reductase | 2 Cob(II)yrinate a,c diamide + NADH => 2 Cob(I)yrinate a,c diamide + H+ + NAD+ | cytosol | 1.16.8.1 | - | -
cob(I)yrinic acid a,c-diamide adenosyltransferase | ATP + Cob(I)yrinate a,c diamide + H+ => Adenosyl cobyrinate diamide + triphosphate(5-) | cytosol | 2.5.1.17 | 1181729.3.339_31.peg | -
L threonine kinase | ATP + L-threonine => ADP + H+ + L-Threonine O-3-phosphate | cytosol | 2.7.1.177 | - | -
alpha-ribazole 5-phosphate phosphatase | N1-(5-Phospho-alpha-D-ribosyl)-5,6-dimethylbenzimidazole + H2O => phosphate + N1-(alpha-D-ribosyl)-5,6-dimethylbenzimidazole | cytosol | 3.1.3.- | A13C_RS02080 | -

Genes: 1181729.3.1070_35.peg, 1181729.3.129.peg, A13C_RS18400, A13C_RS05140, WP_000951865.1, 1181729.3.1069_37.peg, A13C_RS21785, A13C_RS08435, 1181729.3.339_31.peg, A13C_RS11010, A13C_RS08510, A13C_RS02080, 1181729.3.2649_1_2.peg